One subsystem of AGORA2 Acinetobacter baumannii BZICU 2, a genome-scale metabolic model of Acinetobacter baumannii BZICU 2, version 2.01: 13 reactions and 7 genes.

reaction | equation | compartment | EC | gene rule | PMID
Cobinamide adenyltransferase | ATP + Cobinamide + H+ <=> Adenosyl cobinamide + triphosphate(5-) | cytosol | 2.5.1.17 | - | -
Adenosyl cobinamide kinase | Adenosyl cobinamide + ATP => Adenosyl cobinamide phosphate + ADP + H+ | cytosol | 2.7.1.156 | B312_RS0110445 | -
Adenosyl cobinamide phosphate guanyltransferase | Adenosyl cobinamide phosphate + GTP + H+ => Adenosine-GDP-cobinamide + Diphosphate | cytosol | 2.7.1.156 | 1210907.3.2029_35.peg | -
Adenosylcobalamin 5-phosphate synthase | Adenosine-GDP-cobinamide + N1-(alpha-D-ribosyl)-5,6-dimethylbenzimidazole => Adenosylcobalamin + GMP + H+ | cytosol | 3.1.3.73 | 1210907.3.2025_38.peg | -
Adenosyl cobinamide kinase (GTP) | Adenosyl cobinamide + GTP => Adenosyl cobinamide phosphate + GDP + H+ | cytosol | 2.7.1.156 | B312_RS0110445 | -
Oxygen Independent coproporphyrinogen-III oxidase | 2 S-Adenosyl-L-methionine + Coproporphyrinogen III => 2 CO2 + 2 5-Deoxyadenosine + 2 L-methionine + Protoporphyrinogen IX | cytosol | 1.3.99.22 | - | -
protoporphyrinogen oxidase (anaerobic) | 3 Fumarate + Protoporphyrinogen IX => Protoporphyrin + 3 Succinate | cytosol | 1.3.3.4 | - | -
cob(I)yrinic acid a,c-diamide adenosyltransferase | ATP + Cob(I)yrinate a,c diamide + H+ => Adenosyl cobyrinate diamide + triphosphate(5-) | cytosol | 2.5.1.17 | 1210907.3.68_30.peg | -
alpha-ribazole 5-phosphate phosphatase | N1-(5-Phospho-alpha-D-ribosyl)-5,6-dimethylbenzimidazole + H2O => phosphate + N1-(alpha-D-ribosyl)-5,6-dimethylbenzimidazole | cytosol | 3.1.3.- | B312_RS0110435 | -
S adenosyl L methionine uroporphyrinogen III C methyltransferase | S-Adenosyl-L-methionine + Uroporphyrinogen III <=> S-Adenosyl-L-homocysteine + H+ + Precorrin 1 | cytosol | - | B312_RS0108910 | -
S adenosyl L methionine precorrin 1 C methyltransferase | S-Adenosyl-L-methionine + Precorrin 1 <=> S-Adenosyl-L-homocysteine + dihydrosirohydrochlorin | cytosol | - | B312_RS0108910 | -
sirohydrochlorin dehydrogenase (NAD) | dihydrosirohydrochlorin + NAD+ => H+ + NADH + sirohydrochlorin | cytosol | 1.3.1.76, 2.1.1.107 | 1210907.3.1737_1_2.peg or 1210907.3.1737_1_2.peg | -
sirohydrochlorin ferrochelatase | Fe2+ + sirohydrochlorin => 3 H+ + Siroheme | cytosol | 2.1.1.107, 1.3.1.76, 4.99.1.4 | B312_RS0108910 | -

Subsystem: Vitamin B12 metabolism